# Fatty acid metabolism - Salmonella bongori N268-08
KEGG pathway sbz01212
Organism: Salmonella bongori N268-08 (Prokaryotes > Bacteria > Enterobacteria > Salmonella)
Projected from a reference pathway through KEGG orthologs, so not all of it need apply to this organism.
Class: Pathway map

Fatty acid biosynthesis, elongation (module M00083, complete in this genome)
1. Acetyl-[acyl-carrier protein] + Malonyl-[acyl-carrier protein] => Acetoacetyl-[acp]. Acetyl-[acyl-carrier protein] + Malonyl-[acyl-carrier protein] <=> Acetoacetyl-[acp] + CO2 + Acyl-carrier protein (R04355, EC 2.3.1.179, 2.3.1.41). Catalysed by 3-oxoacyl-[acyl-carrier-protein] synthase I: A464_2490, A464_3149; 3-oxoacyl-[acyl-carrier-protein] synthase II: A464_1131.
2. Acetoacetyl-[acp] => (3R)-3-Hydroxybutanoyl-[acyl-carrier protein]. (3R)-3-Hydroxybutanoyl-[acyl-carrier protein] + NADP+ <=> Acetoacetyl-[acp] + NADPH + H+ (R04533, EC 1.1.1.100). Catalysed by 3-oxoacyl-[acyl-carrier protein] reductase: A464_1129.
3. (3R)-3-Hydroxybutanoyl-[acyl-carrier protein] => But-2-enoyl-[acyl-carrier protein]. (3R)-3-Hydroxybutanoyl-[acyl-carrier protein] <=> But-2-enoyl-[acyl-carrier protein] + H2O (R04428, EC 4.2.1.59). Catalysed by 3-hydroxyacyl-[acyl-carrier protein] dehydratase / trans-2-decenoyl-[acyl-carrier protein] isomerase: A464_943; 3-hydroxyacyl-[acyl-carrier-protein] dehydratase: A464_232.
4. But-2-enoyl-[acyl-carrier protein] => Butyryl-[acp]. Butyryl-[acp] + NAD+ <=> But-2-enoyl-[acyl-carrier protein] + NADH + H+ (R04429, EC 1.3.1.9). Catalysed by enoyl-[acyl-carrier protein] reductase I: A464_1791. Alternatively: Butyryl-[acp] + NADP+ <=> But-2-enoyl-[acyl-carrier protein] + NADPH + H+ (R04430, EC 1.3.1.10). Catalysed by enoyl-[acyl-carrier protein] reductase I: A464_1791.
5. Butyryl-[acp] + Malonyl-[acyl-carrier protein] => 3-Oxohexanoyl-[acp]. Butyryl-[acp] + Malonyl-[acyl-carrier protein] <=> 3-Oxohexanoyl-[acp] + CO2 + Acyl-carrier protein (R04952, EC 2.3.1.179, 2.3.1.41). Catalysed by 3-oxoacyl-[acyl-carrier-protein] synthase I: A464_2490, A464_3149; 3-oxoacyl-[acyl-carrier-protein] synthase II: A464_1131.
6. 3-Oxohexanoyl-[acp] => (3R)-3-Hydroxyhexanoyl-[acyl-carrier protein]. (3R)-3-Hydroxyhexanoyl-[acyl-carrier protein] + NADP+ <=> 3-Oxohexanoyl-[acp] + NADPH + H+ (R04953, EC 1.1.1.100). Catalysed by 3-oxoacyl-[acyl-carrier protein] reductase: A464_1129.
7. (3R)-3-Hydroxyhexanoyl-[acyl-carrier protein] => trans-Hex-2-enoyl-[acp]. (3R)-3-Hydroxyhexanoyl-[acyl-carrier protein] <=> trans-Hex-2-enoyl-[acp] + H2O (R04954, EC 4.2.1.59). Catalysed by 3-hydroxyacyl-[acyl-carrier protein] dehydratase / trans-2-decenoyl-[acyl-carrier protein] isomerase: A464_943; 3-hydroxyacyl-[acyl-carrier-protein] dehydratase: A464_232.
8. trans-Hex-2-enoyl-[acp] => Hexanoyl-[acp]. Hexanoyl-[acp] + NAD+ <=> trans-Hex-2-enoyl-[acp] + NADH + H+ (R04955, EC 1.3.1.9). Catalysed by enoyl-[acyl-carrier protein] reductase I: A464_1791. Alternatively: Hexanoyl-[acp] + NADP+ <=> trans-Hex-2-enoyl-[acp] + NADPH + H+ (R04956, EC 1.3.1.10). Catalysed by enoyl-[acyl-carrier protein] reductase I: A464_1791.
9. Hexanoyl-[acp] + Malonyl-[acyl-carrier protein] => 3-Oxooctanoyl-[acp]. Hexanoyl-[acp] + Malonyl-[acyl-carrier protein] <=> 3-Oxooctanoyl-[acp] + CO2 + Acyl-carrier protein (R04957, EC 2.3.1.179, 2.3.1.41). Catalysed by 3-oxoacyl-[acyl-carrier-protein] synthase I: A464_2490, A464_3149; 3-oxoacyl-[acyl-carrier-protein] synthase II: A464_1131.
10. 3-Oxooctanoyl-[acp] => (3R)-3-Hydroxyoctanoyl-[acyl-carrier protein]. (3R)-3-Hydroxyoctanoyl-[acyl-carrier protein] + NADP+ <=> 3-Oxooctanoyl-[acp] + NADPH + H+ (R04536, EC 1.1.1.100). Catalysed by 3-oxoacyl-[acyl-carrier protein] reductase: A464_1129.
11. (3R)-3-Hydroxyoctanoyl-[acyl-carrier protein] => trans-Oct-2-enoyl-[acp]. (3R)-3-Hydroxyoctanoyl-[acyl-carrier protein] <=> trans-Oct-2-enoyl-[acp] + H2O (R04537, EC 4.2.1.59). Catalysed by 3-hydroxyacyl-[acyl-carrier protein] dehydratase / trans-2-decenoyl-[acyl-carrier protein] isomerase: A464_943; 3-hydroxyacyl-[acyl-carrier-protein] dehydratase: A464_232.
12. trans-Oct-2-enoyl-[acp] => Octanoyl-[acp]. Octanoyl-[acp] + NAD+ <=> trans-Oct-2-enoyl-[acp] + NADH + H+ (R04958, EC 1.3.1.9). Catalysed by enoyl-[acyl-carrier protein] reductase I: A464_1791. Alternatively: Octanoyl-[acp] + NADP+ <=> trans-Oct-2-enoyl-[acp] + NADPH + H+ (R04959, EC 1.3.1.10). Catalysed by enoyl-[acyl-carrier protein] reductase I: A464_1791.
13. Octanoyl-[acp] + Malonyl-[acyl-carrier protein] => 3-Oxodecanoyl-[acp]. Octanoyl-[acp] + Malonyl-[acyl-carrier protein] <=> 3-Oxodecanoyl-[acp] + CO2 + Acyl-carrier protein (R04960, EC 2.3.1.179, 2.3.1.41). Catalysed by 3-oxoacyl-[acyl-carrier-protein] synthase I: A464_2490, A464_3149; 3-oxoacyl-[acyl-carrier-protein] synthase II: A464_1131.
14. 3-Oxodecanoyl-[acp] => (3R)-3-Hydroxydecanoyl-[acyl-carrier protein]. (3R)-3-Hydroxydecanoyl-[acyl-carrier protein] + NADP+ <=> 3-Oxodecanoyl-[acp] + NADPH (R04534, EC 1.1.1.100). Catalysed by 3-oxoacyl-[acyl-carrier protein] reductase: A464_1129.
15. (3R)-3-Hydroxydecanoyl-[acyl-carrier protein] => trans-Dec-2-enoyl-[acp]. (3R)-3-Hydroxydecanoyl-[acyl-carrier protein] <=> trans-Dec-2-enoyl-[acp] + H2O (R04535, EC 4.2.1.59). Catalysed by 3-hydroxyacyl-[acyl-carrier protein] dehydratase / trans-2-decenoyl-[acyl-carrier protein] isomerase: A464_943; 3-hydroxyacyl-[acyl-carrier-protein] dehydratase: A464_232.
16. trans-Dec-2-enoyl-[acp] => Decanoyl-[acp]. Decanoyl-[acp] + NAD+ <=> trans-Dec-2-enoyl-[acp] + NADH + H+ (R04961, EC 1.3.1.9). Catalysed by enoyl-[acyl-carrier protein] reductase I: A464_1791. Alternatively: Decanoyl-[acp] + NADP+ <=> trans-Dec-2-enoyl-[acp] + NADPH + H+ (R04962, EC 1.3.1.10). Catalysed by enoyl-[acyl-carrier protein] reductase I: A464_1791.
17. Decanoyl-[acp] + Malonyl-[acyl-carrier protein] => 3-Oxododecanoyl-[acp]. Decanoyl-[acp] + Malonyl-[acyl-carrier protein] <=> 3-Oxododecanoyl-[acp] + CO2 + Acyl-carrier protein (R04963, EC 2.3.1.179, 2.3.1.41). Catalysed by 3-oxoacyl-[acyl-carrier-protein] synthase I: A464_2490, A464_3149; 3-oxoacyl-[acyl-carrier-protein] synthase II: A464_1131.
18. 3-Oxododecanoyl-[acp] => (3R)-3-Hydroxydodecanoyl-[acyl-carrier protein]. (3R)-3-Hydroxydodecanoyl-[acyl-carrier protein] + NADP+ <=> 3-Oxododecanoyl-[acp] + NADPH + H+ (R04964, EC 1.1.1.100). Catalysed by 3-oxoacyl-[acyl-carrier protein] reductase: A464_1129.
19. (3R)-3-Hydroxydodecanoyl-[acyl-carrier protein] => trans-Dodec-2-enoyl-[acp]. (3R)-3-Hydroxydodecanoyl-[acyl-carrier protein] <=> trans-Dodec-2-enoyl-[acp] + H2O (R04965, EC 4.2.1.59). Catalysed by 3-hydroxyacyl-[acyl-carrier protein] dehydratase / trans-2-decenoyl-[acyl-carrier protein] isomerase: A464_943; 3-hydroxyacyl-[acyl-carrier-protein] dehydratase: A464_232.
20. trans-Dodec-2-enoyl-[acp] => Dodecanoyl-[acyl-carrier protein]. Dodecanoyl-[acyl-carrier protein] + NAD+ <=> trans-Dodec-2-enoyl-[acp] + NADH + H+ (R04724, EC 1.3.1.9). Catalysed by enoyl-[acyl-carrier protein] reductase I: A464_1791. Alternatively: Dodecanoyl-[acyl-carrier protein] + NADP+ <=> trans-Dodec-2-enoyl-[acp] + NADPH + H+ (R04725, EC 1.3.1.10). Catalysed by enoyl-[acyl-carrier protein] reductase I: A464_1791.
21. Dodecanoyl-[acyl-carrier protein] + Malonyl-[acyl-carrier protein] => 3-Oxotetradecanoyl-[acp]. Dodecanoyl-[acyl-carrier protein] + Malonyl-[acyl-carrier protein] <=> 3-Oxotetradecanoyl-[acp] + CO2 + Acyl-carrier protein (R04726, EC 2.3.1.179, 2.3.1.41). Catalysed by 3-oxoacyl-[acyl-carrier-protein] synthase I: A464_2490, A464_3149; 3-oxoacyl-[acyl-carrier-protein] synthase II: A464_1131.
22. 3-Oxotetradecanoyl-[acp] => (3R)-3-Hydroxytetradecanoyl-[acyl-carrier protein]. (3R)-3-Hydroxytetradecanoyl-[acyl-carrier protein] + NADP+ <=> 3-Oxotetradecanoyl-[acp] + NADPH + H+ (R04566, EC 1.1.1.100). Catalysed by 3-oxoacyl-[acyl-carrier protein] reductase: A464_1129.
23. (3R)-3-Hydroxytetradecanoyl-[acyl-carrier protein] => trans-Tetradec-2-enoyl-[acp]. (3R)-3-Hydroxytetradecanoyl-[acyl-carrier protein] <=> trans-Tetradec-2-enoyl-[acp] + H2O (R04568, EC 4.2.1.59). Catalysed by 3-hydroxyacyl-[acyl-carrier protein] dehydratase / trans-2-decenoyl-[acyl-carrier protein] isomerase: A464_943; 3-hydroxyacyl-[acyl-carrier-protein] dehydratase: A464_232.
24. trans-Tetradec-2-enoyl-[acp] => Tetradecanoyl-[acp]. Tetradecanoyl-[acp] + NAD+ <=> trans-Tetradec-2-enoyl-[acp] + NADH + H+ (R04966, EC 1.3.1.9). Catalysed by enoyl-[acyl-carrier protein] reductase I: A464_1791. Alternatively: Tetradecanoyl-[acp] + NADP+ <=> trans-Tetradec-2-enoyl-[acp] + NADPH + H+ (R04967, EC 1.3.1.10). Catalysed by enoyl-[acyl-carrier protein] reductase I: A464_1791.
25. Tetradecanoyl-[acp] + Malonyl-[acyl-carrier protein] => 3-Oxohexadecanoyl-[acp]. Tetradecanoyl-[acp] + Malonyl-[acyl-carrier protein] <=> 3-Oxohexadecanoyl-[acp] + CO2 + Acyl-carrier protein (R04968, EC 2.3.1.179, 2.3.1.41). Catalysed by 3-oxoacyl-[acyl-carrier-protein] synthase I: A464_2490, A464_3149; 3-oxoacyl-[acyl-carrier-protein] synthase II: A464_1131.
26. 3-Oxohexadecanoyl-[acp] => (3R)-3-Hydroxypalmitoyl-[acyl-carrier protein]. (3R)-3-Hydroxypalmitoyl-[acyl-carrier protein] + NADP+ <=> 3-Oxohexadecanoyl-[acp] + NADPH + H+ (R04543, EC 1.1.1.100). Catalysed by 3-oxoacyl-[acyl-carrier protein] reductase: A464_1129.
27. (3R)-3-Hydroxypalmitoyl-[acyl-carrier protein] => trans-Hexadec-2-enoyl-[acp]. (3R)-3-Hydroxypalmitoyl-[acyl-carrier protein] <=> trans-Hexadec-2-enoyl-[acp] + H2O (R04544, EC 4.2.1.59). Catalysed by 3-hydroxyacyl-[acyl-carrier protein] dehydratase / trans-2-decenoyl-[acyl-carrier protein] isomerase: A464_943; 3-hydroxyacyl-[acyl-carrier-protein] dehydratase: A464_232.
28. trans-Hexadec-2-enoyl-[acp] => Hexadecanoyl-[acp]. Hexadecanoyl-[acp] + NAD+ <=> trans-Hexadec-2-enoyl-[acp] + NADH + H+ (R04969, EC 1.3.1.9). Catalysed by enoyl-[acyl-carrier protein] reductase I: A464_1791. Alternatively: Hexadecanoyl-[acp] + NADP+ <=> trans-Hexadec-2-enoyl-[acp] + NADPH + H+ (R04970, EC 1.3.1.10). Catalysed by enoyl-[acyl-carrier protein] reductase I: A464_1791.

beta-Oxidation (module M00087, complete in this genome)
1. Palmitoyl-CoA => trans-Hexadec-2-enoyl-CoA. Palmitoyl-CoA + FAD <=> trans-Hexadec-2-enoyl-CoA + FADH2 (R01279, EC 1.3.99.-). Catalysed by acyl-CoA dehydrogenase: A464_268.
2. trans-Hexadec-2-enoyl-CoA <=> (S)-3-Hydroxyhexadecanoyl-CoA. (S)-3-Hydroxyhexadecanoyl-CoA <=> trans-Hexadec-2-enoyl-CoA + H2O (R04738, EC 4.2.1.17). Catalysed by 3-hydroxyacyl-CoA dehydrogenase / enoyl-CoA hydratase / 3-hydroxybutyryl-CoA epimerase: A464_2501; 3-hydroxyacyl-CoA dehydrogenase / enoyl-CoA hydratase / 3-hydroxybutyryl-CoA epimerase / enoyl-CoA isomerase: A464_4037.
3. (S)-3-Hydroxyhexadecanoyl-CoA <=> 3-Oxopalmitoyl-CoA. (S)-3-Hydroxyhexadecanoyl-CoA + NAD+ <=> 3-Oxopalmitoyl-CoA + NADH + H+ (R04737, EC 1.1.1.35). Catalysed by 3-hydroxyacyl-CoA dehydrogenase / enoyl-CoA hydratase / 3-hydroxybutyryl-CoA epimerase: A464_2501; 3-hydroxyacyl-CoA dehydrogenase / enoyl-CoA hydratase / 3-hydroxybutyryl-CoA epimerase / enoyl-CoA isomerase: A464_4037.
4. 3-Oxopalmitoyl-CoA <=> Tetradecanoyl-CoA + Acetyl-CoA. Tetradecanoyl-CoA + Acetyl-CoA <=> CoA + 3-Oxopalmitoyl-CoA (R03991, EC 2.3.1.16). Catalysed by acetyl-CoA acyltransferase: A464_2502, A464_4036.
5. Tetradecanoyl-CoA => trans-Tetradec-2-enoyl-CoA. Tetradecanoyl-CoA + FAD <=> trans-Tetradec-2-enoyl-CoA + FADH2 (R03990, EC 1.3.99.-). Catalysed by acyl-CoA dehydrogenase: A464_268.
6. trans-Tetradec-2-enoyl-CoA <=> (S)-3-Hydroxytetradecanoyl-CoA. (S)-3-Hydroxytetradecanoyl-CoA <=> trans-Tetradec-2-enoyl-CoA + H2O (R04740, EC 4.2.1.17). Catalysed by 3-hydroxyacyl-CoA dehydrogenase / enoyl-CoA hydratase / 3-hydroxybutyryl-CoA epimerase: A464_2501; 3-hydroxyacyl-CoA dehydrogenase / enoyl-CoA hydratase / 3-hydroxybutyryl-CoA epimerase / enoyl-CoA isomerase: A464_4037.
7. (S)-3-Hydroxytetradecanoyl-CoA <=> 3-Oxotetradecanoyl-CoA. (S)-3-Hydroxytetradecanoyl-CoA + NAD+ <=> 3-Oxotetradecanoyl-CoA + NADH (R04739, EC 1.1.1.35). Catalysed by 3-hydroxyacyl-CoA dehydrogenase / enoyl-CoA hydratase / 3-hydroxybutyryl-CoA epimerase: A464_2501; 3-hydroxyacyl-CoA dehydrogenase / enoyl-CoA hydratase / 3-hydroxybutyryl-CoA epimerase / enoyl-CoA isomerase: A464_4037.
8. 3-Oxotetradecanoyl-CoA <=> Lauroyl-CoA + Acetyl-CoA. Lauroyl-CoA + Acetyl-CoA <=> CoA + 3-Oxotetradecanoyl-CoA (R03858, EC 2.3.1.16). Catalysed by acetyl-CoA acyltransferase: A464_2502, A464_4036.
9. Lauroyl-CoA => 2-trans-Dodecenoyl-CoA. Lauroyl-CoA + FAD <=> 2-trans-Dodecenoyl-CoA + FADH2 (R03857, EC 1.3.99.-). Catalysed by acyl-CoA dehydrogenase: A464_268.
10. 2-trans-Dodecenoyl-CoA <=> (S)-3-Hydroxydodecanoyl-CoA. (S)-3-Hydroxydodecanoyl-CoA <=> 2-trans-Dodecenoyl-CoA + H2O (R04170, EC 4.2.1.17). Catalysed by 3-hydroxyacyl-CoA dehydrogenase / enoyl-CoA hydratase / 3-hydroxybutyryl-CoA epimerase: A464_2501; 3-hydroxyacyl-CoA dehydrogenase / enoyl-CoA hydratase / 3-hydroxybutyryl-CoA epimerase / enoyl-CoA isomerase: A464_4037.
11. (S)-3-Hydroxydodecanoyl-CoA <=> 3-Oxododecanoyl-CoA. (S)-3-Hydroxydodecanoyl-CoA + NAD+ <=> 3-Oxododecanoyl-CoA + NADH + H+ (R04741, EC 1.1.1.35). Catalysed by 3-hydroxyacyl-CoA dehydrogenase / enoyl-CoA hydratase / 3-hydroxybutyryl-CoA epimerase: A464_2501; 3-hydroxyacyl-CoA dehydrogenase / enoyl-CoA hydratase / 3-hydroxybutyryl-CoA epimerase / enoyl-CoA isomerase: A464_4037.
12. 3-Oxododecanoyl-CoA <=> Decanoyl-CoA + Acetyl-CoA. Decanoyl-CoA + Acetyl-CoA <=> CoA + 3-Oxododecanoyl-CoA (R04742, EC 2.3.1.16). Catalysed by acetyl-CoA acyltransferase: A464_2502, A464_4036.
13. Decanoyl-CoA => trans-Dec-2-enoyl-CoA. Decanoyl-CoA + FAD <=> trans-Dec-2-enoyl-CoA + FADH2 (R04754, EC 1.3.99.-). Catalysed by acyl-CoA dehydrogenase: A464_268.
14. trans-Dec-2-enoyl-CoA <=> (S)-Hydroxydecanoyl-CoA. (S)-Hydroxydecanoyl-CoA <=> trans-Dec-2-enoyl-CoA + H2O (R04744, EC 4.2.1.17). Catalysed by 3-hydroxyacyl-CoA dehydrogenase / enoyl-CoA hydratase / 3-hydroxybutyryl-CoA epimerase: A464_2501; 3-hydroxyacyl-CoA dehydrogenase / enoyl-CoA hydratase / 3-hydroxybutyryl-CoA epimerase / enoyl-CoA isomerase: A464_4037.
15. (S)-Hydroxydecanoyl-CoA <=> 3-Oxodecanoyl-CoA. Reaction R04743. No gene is listed for this step.
16. 3-Oxodecanoyl-CoA <=> Octanoyl-CoA + Acetyl-CoA. Octanoyl-CoA + Acetyl-CoA <=> CoA + 3-Oxodecanoyl-CoA (R03778, EC 2.3.1.16). Catalysed by acetyl-CoA acyltransferase: A464_2502, A464_4036.
17. Octanoyl-CoA => trans-Oct-2-enoyl-CoA. Octanoyl-CoA + FAD <=> trans-Oct-2-enoyl-CoA + FADH2 (R03777, EC 1.3.99.-). Catalysed by acyl-CoA dehydrogenase: A464_268.
18. trans-Oct-2-enoyl-CoA <=> (S)-3-Hydroxyoctanoyl-CoA. (S)-3-Hydroxyoctanoyl-CoA <=> trans-Oct-2-enoyl-CoA + H2O (R04746, EC 4.2.1.17). Catalysed by 3-hydroxyacyl-CoA dehydrogenase / enoyl-CoA hydratase / 3-hydroxybutyryl-CoA epimerase: A464_2501; 3-hydroxyacyl-CoA dehydrogenase / enoyl-CoA hydratase / 3-hydroxybutyryl-CoA epimerase / enoyl-CoA isomerase: A464_4037.
19. (S)-3-Hydroxyoctanoyl-CoA <=> 3-Oxooctanoyl-CoA. (S)-3-Hydroxyoctanoyl-CoA + NAD+ <=> 3-Oxooctanoyl-CoA + NADH + H+ (R04745, EC 1.1.1.35). Catalysed by 3-hydroxyacyl-CoA dehydrogenase / enoyl-CoA hydratase / 3-hydroxybutyryl-CoA epimerase: A464_2501; 3-hydroxyacyl-CoA dehydrogenase / enoyl-CoA hydratase / 3-hydroxybutyryl-CoA epimerase / enoyl-CoA isomerase: A464_4037.
20. 3-Oxooctanoyl-CoA <=> Hexanoyl-CoA + Acetyl-CoA. Hexanoyl-CoA + Acetyl-CoA <=> CoA + 3-Oxooctanoyl-CoA (R04747, EC 2.3.1.16). Catalysed by acetyl-CoA acyltransferase: A464_2502, A464_4036.
21. Hexanoyl-CoA => trans-Hex-2-enoyl-CoA. Hexanoyl-CoA + FAD <=> trans-Hex-2-enoyl-CoA + FADH2 (R04751, EC 1.3.99.-). Catalysed by acyl-CoA dehydrogenase: A464_268.
22. trans-Hex-2-enoyl-CoA <=> (S)-Hydroxyhexanoyl-CoA. (S)-Hydroxyhexanoyl-CoA <=> trans-Hex-2-enoyl-CoA + H2O (R04749, EC 4.2.1.17). Catalysed by 3-hydroxyacyl-CoA dehydrogenase / enoyl-CoA hydratase / 3-hydroxybutyryl-CoA epimerase: A464_2501; 3-hydroxyacyl-CoA dehydrogenase / enoyl-CoA hydratase / 3-hydroxybutyryl-CoA epimerase / enoyl-CoA isomerase: A464_4037.
23. (S)-Hydroxyhexanoyl-CoA <=> 3-Oxohexanoyl-CoA. (S)-Hydroxyhexanoyl-CoA + NAD+ <=> 3-Oxohexanoyl-CoA + NADH + H+ (R04748, EC 1.1.1.35). Catalysed by 3-hydroxyacyl-CoA dehydrogenase / enoyl-CoA hydratase / 3-hydroxybutyryl-CoA epimerase: A464_2501; 3-hydroxyacyl-CoA dehydrogenase / enoyl-CoA hydratase / 3-hydroxybutyryl-CoA epimerase / enoyl-CoA isomerase: A464_4037.
24. 3-Oxohexanoyl-CoA <=> Butanoyl-CoA + Acetyl-CoA. Acetyl-CoA + Butanoyl-CoA <=> CoA + 3-Oxohexanoyl-CoA (R01177, EC 2.3.1.16, 2.3.1.9). Catalysed by acetyl-CoA C-acetyltransferase: A464_3037; acetyl-CoA acyltransferase: A464_2502, A464_4036.
25. Butanoyl-CoA <=> Crotonoyl-CoA. Butanoyl-CoA + FAD <=> FADH2 + Crotonoyl-CoA (R01175, EC 1.3.99.-). Catalysed by acyl-CoA dehydrogenase: A464_268.
26. Crotonoyl-CoA <=> (S)-3-Hydroxybutanoyl-CoA. (S)-3-Hydroxybutanoyl-CoA <=> Crotonoyl-CoA + H2O (R03026, EC 4.2.1.17). Catalysed by 3-hydroxyacyl-CoA dehydrogenase / enoyl-CoA hydratase / 3-hydroxybutyryl-CoA epimerase: A464_2501; 3-hydroxyacyl-CoA dehydrogenase / enoyl-CoA hydratase / 3-hydroxybutyryl-CoA epimerase / enoyl-CoA isomerase: A464_4037.
27. (S)-3-Hydroxybutanoyl-CoA <=> Acetoacetyl-CoA. (S)-3-Hydroxybutanoyl-CoA + NAD+ <=> Acetoacetyl-CoA + NADH + H+ (R01975, EC 1.1.1.35). Catalysed by 3-hydroxyacyl-CoA dehydrogenase / enoyl-CoA hydratase / 3-hydroxybutyryl-CoA epimerase: A464_2501; 3-hydroxyacyl-CoA dehydrogenase / enoyl-CoA hydratase / 3-hydroxybutyryl-CoA epimerase / enoyl-CoA isomerase: A464_4037.
28. Acetoacetyl-CoA <=> Acetyl-CoA. 2 Acetyl-CoA <=> CoA + Acetoacetyl-CoA (R00238, EC 2.3.1.16, 2.3.1.9). Catalysed by acetyl-CoA C-acetyltransferase: A464_3037; acetyl-CoA acyltransferase: A464_2502, A464_4036.

Fatty acid biosynthesis, initiation (module M00082, complete in this genome)
1. Acetyl-CoA => Malonyl-CoA. ATP + Acetyl-CoA + HCO3- <=> ADP + Orthophosphate + Malonyl-CoA (R00742, EC 6.4.1.2). Catalysed by acetyl-CoA carboxylase, biotin carboxylase subunit: A464_3459; acetyl-CoA carboxylase carboxyl transferase subunit alpha: A464_237; acetyl-CoA carboxylase carboxyl transferase subunit beta: A464_2481; acetyl-CoA carboxylase biotin carboxyl carrier protein: A464_3458.
2. Malonyl-CoA => Malonyl-[acyl-carrier protein]. Malonyl-CoA + Acyl-carrier protein <=> CoA + Malonyl-[acyl-carrier protein] (R01626, EC 2.3.1.39). Catalysed by [acyl-carrier-protein] S-malonyltransferase: A464_1128.
3. From the substrate of step 1: Acetyl-CoA => Acetyl-[acyl-carrier protein]. Reaction R01624. No gene is listed for this step.
4. Acetyl-[acyl-carrier protein] + Malonyl-[acyl-carrier protein] => Acetoacetyl-[acp]. Reaction R04355 (A464_2490, A464_3149, A464_1131), as in step 1 of module M00083.
* Alternative to steps 3-4: Acetyl-CoA + Malonyl-[acyl-carrier protein] => Acetoacetyl-[acp]. Acetyl-CoA + Malonyl-[acyl-carrier protein] <=> Acetoacetyl-[acp] + CoA + CO2 (R10707, EC 2.3.1.180). Catalysed by 3-oxoacyl-[acyl-carrier-protein] synthase III: A464_1127.

Further reactions
* Hexadecanoic acid => Palmitoyl-CoA. ATP + Hexadecanoic acid + CoA <=> AMP + Palmitoyl-CoA + Diphosphate (R01280, EC 6.2.1.3). Catalysed by long-chain-fatty-acid---CoA ligase: A464_1919.
* Hexadecanoyl-[acp] => 3-Oxostearoyl-[acp]. Hexadecanoyl-[acp] + Malonyl-[acyl-carrier protein] <=> 3-Oxostearoyl-[acp] + Acyl-carrier protein + CO2 (R07762, EC 2.3.1.179, 2.3.1.41). Catalysed by 3-oxoacyl-[acyl-carrier-protein] synthase I: A464_2490, A464_3149; 3-oxoacyl-[acyl-carrier-protein] synthase II: A464_1131.
* 3-Oxostearoyl-[acp] => (3R)-3-Hydroxyoctadecanoyl-[acyl-carrier protein]. 3-Oxostearoyl-[acp] + NADPH + H+ <=> (3R)-3-Hydroxyoctadecanoyl-[acyl-carrier protein] + NADP+ (R07763, EC 1.1.1.100). Catalysed by 3-oxoacyl-[acyl-carrier protein] reductase: A464_1129.
* (3R)-3-Hydroxyoctadecanoyl-[acyl-carrier protein] => (2E)-Octadecenoyl-[acp]. (3R)-3-Hydroxyoctadecanoyl-[acyl-carrier protein] <=> (2E)-Octadecenoyl-[acp] + H2O (R07764, EC 2.3.1.-, 4.2.1.-). Catalysed by 3-hydroxyacyl-[acyl-carrier-protein] dehydratase: A464_232.
* (2E)-Octadecenoyl-[acp] => Octadecanoyl-[acyl-carrier protein]. (2E)-Octadecenoyl-[acp] + NADH + H+ <=> Octadecanoyl-[acyl-carrier protein] + NAD+ (R07765, EC 1.3.1.9). Catalysed by enoyl-[acyl-carrier protein] reductase I: A464_1791.

Modules complete in this genome
* beta-Oxidation, acyl-CoA synthesis (M00086)
* Fatty acid biosynthesis, initiation (M00082)
* Fatty acid biosynthesis, elongation (M00083)
* beta-Oxidation (M00087)
